A KEGG organism pathway
Organism: Azoarcus olearius DQS-4 (Prokaryotes > Bacteria > Betaproteobacteria > Azoarcus)
Projected from a reference pathway through KEGG orthologs, so not all of it need apply to this organism.

## Reactions
* Phosphoenolpyruvate <=> 3-Phosphonopyruvate (R00661, EC 5.4.2.9). Catalysed by phosphoenolpyruvate phosphomutase / 2-hydroxyethylphosphonate cytidylyltransferase: dqs_2833.
* 3-Phosphonopyruvate => Phosphonoacetaldehyde. 3-Phosphonopyruvate <=> Phosphonoacetaldehyde + CO2 (R04053, EC 4.1.1.82). Catalysed by phosphonopyruvate decarboxylase: dqs_2834.

This pathway is Phosphonate and phosphinate metabolism - Azoarcus olearius DQS-4.
KEGG pathway aoa00440
Class: Metabolism > Metabolism of other amino acids
